Inositol phosphate metabolism in Homo sapiens
Subsystem of blankName (saracardoso/Metabolic_Models), a genome-scale metabolic model of Homo sapiens. It holds 87 reactions and 108 genes.

1. MAR07654, EC 2.7.4.21
   5-pp-inspP5 + H2O → H+ + myo-inositol-hexakisphosphate + Pi  (nucleus)
   Genes: IP6K2 or PPIP5K2 or IP6K3 or PPIP5K1 or IP6K1 Closed in the default model.

2. MAR08800, EC 2.7.1.151
   1D-myo-inositol-1,3,4,6-tetrakisphosphate + ATP → 1D-myo-inositol-1,3,4,5,6-pentakisphosphate + ADP + H+  (nucleus)
   Genes: IPMK

3. MAR08836, EC 2.7.4.21
   1D-myo-inositol-bisdiphosphate-tetrakisphosphate + 2 H2O → 1D-myo-inositol-1,3,4,5,6-pentakisphosphate + H+ + Pi + PPi  (nucleus)
   Genes: IP6K2 or PPIP5K2 or IP6K3 or PPIP5K1 or IP6K1 Closed in the default model.

4. MAR00663, EC 3.1.4.11
   H2O + PI pool → 1,2-diacylglycerol-LD-PI pool + H+ + inositol-1-phosphate  (cytosol)
   Genes: PLCB4 or PLCH1 or PLCD4 or PLCL1 or PLCG1 or PLCB2 or PLCE1 or PLCZ1 or PLCH2 or PLCB3 or PLCL2 or PLCD3 or PLCB1 or PLCD1 or PLCG2 or PLCXD2
   Evidence: PMID 11509606, 7356635 Closed in the default model.

5. MAR04308, EC 5.5.1.4
   inositol-1-phosphate → glucose-6-phosphate  (cytosol)
   Genes: ISYNA1
   Evidence: PMID 12941308

6. MAR06572, EC 5.5.1.4
   glucose-6-phosphate → 1D-myo-inositol-3-phosphate  (cytosol)
   Genes: ISYNA1

7. MAR06571, EC 3.1.3.25
   1D-myo-inositol-3-phosphate + H2O → inositol + Pi  (cytosol)
   Genes: BPNT2 or IMPA1 or IMPA2

8. MAR06539, EC 1.13.99.1
   inositol + O2 → glucuronate + H+ + H2O  (cytosol)
   Genes: MIOX
   Evidence: PMID 15504367, 2226462, 6822903 Closed in the default model.

9. MAR06540, EC 3.1.3.25
   H2O + inositol-1-phosphate → inositol + Pi  (cytosol)
   Genes: BPNT2 or IMPA1 or IMPA2
   Evidence: PMID 1319157, 2829849, 2906139, 2999094 Closed in the default model.

10. MAR06542, EC 2.7.1.137
   ATP + PI pool → 1-phosphatidyl-1D-myo-inositol-3-phosphate + ADP + H+  (cytosol)
   Genes: PIK3C3

11. MAR06543, EC 3.1.3.64
   1-phosphatidyl-1D-myo-inositol-3-phosphate + H2O → PI pool + Pi  (cytosol)
   Genes: MTMR12 or MTM1
   Evidence: PMID 7556092

12. MAR06546, EC 2.7.1.67
   ATP + PI pool → 1-phosphatidyl-1D-myo-inositol-4-phosphate + ADP + H+  (cytosol)
   Genes: PI4K2B or PI4KB or PI4K2A or PI4KA
   Evidence: PMID 7556092

13. MAR06547, EC 3.1.3.-
   1-phosphatidyl-1D-myo-inositol-4-phosphate + H2O → PI pool + Pi  (cytosol)
   Genes: MTMR7 or PHPT1 or MTMR1 or MTMR2 or MTMR8 or TNS2 or NT5DC3 or FIG4 or PLPPR5 or NT5C or SGPP1 or CTDSPL2 or PTPRQ or MTMR6 or DUSP11 or PTPDC1 or PLPP7 or SGPP2 or MTMR14 or INPPL1 or PMPCA or INPP5F or NT5M or PLPP6 or SACM1L or MDP1
   Evidence: PMID 7556092 Closed in the default model.

14. MAR06579, EC 2.7.1.68
   ATP + PI pool → 1-phosphatidyl-1D-myo-inositol-5-phosphate + ADP + H+  (cytosol)
   Genes: PIP5K1B or PIP5K1A or PIP5KL1 or PIP5K1C
   Evidence: PMID 9211928, 10231032, 11493657, 10358929

15. MAR06554, EC 2.7.1.149
   1-phosphatidyl-1D-myo-inositol-5-phosphate + ATP → ADP + H+ + phosphatidylinositol-4,5-bisphosphate  (cytosol)
   Genes: PIP4K2A or PIP4K2C or PIP4K2B
   Evidence: PMID 9356448, 7567999, 11756679, 9295334, 7567999, 11756679, 9356448, 7556092

16. MAR06552, EC 3.1.3.36
   H2O + phosphatidylinositol-4,5-bisphosphate → 1-phosphatidyl-1D-myo-inositol-4-phosphate + Pi  (cytosol)
   Genes: SYNJ2 or OCRL or INPP5E or SYNJ1 or INPP5B

17. MAR06548, EC 2.7.1.154
   1-phosphatidyl-1D-myo-inositol-4-phosphate + ATP → 1-phosphatidyl-1D-myo-inositol-3,4-bisphosphate + ADP + H+  (cytosol)
   Genes: (PIK3C2A and PIK3C2B) or PIK3C2G or PIK3R5

18. MAR06549, EC 3.1.3.66
   1-phosphatidyl-1D-myo-inositol-3,4-bisphosphate + H2O → 1-phosphatidyl-1D-myo-inositol-3-phosphate + Pi  (cytosol)
   Genes: INPP4A or INPP4B

19. MAR06544, EC 2.7.1.150
   1-phosphatidyl-1D-myo-inositol-3-phosphate + ATP → 1-phosphatidyl-myo-inositol-3,5-bisphosphate + ADP + H+  (cytosol)
   Genes: PIKFYVE
   Evidence: PMID 9211928, 10231032, 11493657, 10358929

20. MAR06545, EC 3.1.3.-
   1-phosphatidyl-myo-inositol-3,5-bisphosphate + H2O → 1-phosphatidyl-1D-myo-inositol-3-phosphate + Pi  (cytosol)
   Genes: MTMR7 or PHPT1 or MTMR1 or MTMR2 or MTMR8 or TNS2 or NT5DC3 or FIG4 or PLPPR5 or NT5C or SGPP1 or CTDSPL2 or PTPRQ or MTMR6 or DUSP11 or PTPDC1 or PLPP7 or SGPP2 or MTMR14 or INPPL1 or PMPCA or INPP5F or ASB12 or NT5M or PLPP6 or SACM1L or MDP1

21. MAR08813, EC 2.7.1.68
   1-phosphatidyl-1D-myo-inositol-3-phosphate + ATP → 1-phosphatidyl-1D-myo-inositol-3,4-bisphosphate + ADP + H+  (cytosol)
   Genes: PIP5K1B or PIP5K1A or PIP5KL1 or PIP5K1C

22. MAR06550, EC 3.1.3.67
   1-phosphatidyl-1D-myo-inositol-3,4-bisphosphate + H2O → 1-phosphatidyl-1D-myo-inositol-4-phosphate + Pi  (cytosol)
   Genes: TPTE2 or PTEN

23. MAR06551, EC 2.7.1.68
   1-phosphatidyl-1D-myo-inositol-4-phosphate + ATP → ADP + H+ + phosphatidylinositol-4,5-bisphosphate  (cytosol)
   Genes: PIP5K1B or PIP5K1A or PIP5KL1 or PIP5K1C

24. MAR06553, EC 3.1.3.78
   H2O + phosphatidylinositol-4,5-bisphosphate → 1-phosphatidyl-1D-myo-inositol-5-phosphate + Pi  (cytosol)
   Genes: PIP4P2 or PIP4P1

25. MAR06583, EC 3.1.3.67
   1-phosphatidyl-1D-myo-inositol-5-phosphate + H2O → PI pool + Pi  (cytosol)
   Genes: TPTE2 or PTEN
   Evidence: PMID 7556092, 9367831

26. MAR06587, EC 2.7.1.137
   1-phosphatidyl-1D-myo-inositol-5-phosphate + ATP → 1-phosphatidyl-myo-inositol-3,5-bisphosphate + ADP + H+  (cytosol)
   Genes: PIK3C3
   Evidence: PMID 9211928, 9043658, 11493657, 10358929

27. MAR08824, EC 2.7.1.137
   1-phosphatidyl-1D-myo-inositol-5-phosphate + ATP → ADP + H+ + phosphatidylinositol-3,5-bisphosphate  (cytosol)
   Genes: PIK3C3

28. MAR06591, EC 3.1.3.-
   H2O + phosphatidylinositol-3,5-bisphosphate → 1-phosphatidyl-1D-myo-inositol-5-phosphate + Pi  (cytosol)
   Genes: MTMR7 or PHPT1 or MTMR1 or MTMR2 or MTMR8 or TNS2 or NT5DC3 or FIG4 or PLPPR5 or NT5C or SGPP1 or CTDSPL2 or PTPRQ or MTMR6 or DUSP11 or PTPDC1 or PLPP7 or SGPP2 or MTMR14 or INPPL1 or PMPCA or INPP5F or NT5M or PLPP6 or SACM1L or MDP1
   Evidence: PMID 7556092

29. MAR06595, EC 2.7.1.68
   ATP + phosphatidylinositol-3,5-bisphosphate → ADP + H+ + phosphatidylinositol-3,4,5-trisphosphate  (cytosol)
   Genes: PIP5K1B or PIP5K1A or PIP5KL1 or PIP5K1C
   Evidence: PMID 9211928, 10231032, 11493657, 10358929

30. MAR06556, EC 3.1.3.67
   H2O + phosphatidylinositol-3,4,5-trisphosphate → phosphatidylinositol-4,5-bisphosphate + Pi  (cytosol)
   Genes: TPTE2 or PTEN

31. MAR06555, EC 2.7.1.153
   ATP + phosphatidylinositol-4,5-bisphosphate → ADP + H+ + phosphatidylinositol-3,4,5-trisphosphate  (cytosol)
   Genes: (PIK3CA and PIK3R1) or PIK3CB or PIK3R2 or PIK3CG or PIK3R3 or HCST or PIK3R5 or PIK3CD or PIK3R6 Closed in the default model.

32. MAR06557, EC 3.1.3.-
   H2O + phosphatidylinositol-3,4,5-trisphosphate → 1-phosphatidyl-1D-myo-inositol-3,4-bisphosphate + Pi  (cytosol)
   Genes: MTMR7 or PHPT1 or MTMR1 or MTMR2 or MTMR8 or TNS2 or NT5DC3 or FIG4 or PLPPR5 or NT5C or SGPP1 or CTDSPL2 or PTPRQ or MTMR6 or DUSP11 or PTPDC1 or PLPP7 or SGPP2 or MTMR14 or INPPL1 or PMPCA or INPP5F or ASB12 or NT5M or PLPP6 or SACM1L or MDP1
   Evidence: PMID 7556092 Closed in the default model.

33. MAR06592, EC 2.7.1.68
   1-phosphatidyl-1D-myo-inositol-3,4-bisphosphate + ATP → ADP + H+ + phosphatidylinositol-3,4,5-trisphosphate  (cytosol)
   Genes: PIP5K1B or PIP5K1A or PIP5KL1 or PIP5K1C
   Evidence: PMID 9211928, 10231032, 11493657, 10358929

34. MAR06558, EC 3.1.3.67
   H2O + phosphatidylinositol-3,4,5-trisphosphate → phosphatidylinositol-3,5-bisphosphate + Pi  (cytosol)
   Genes: TPTE2 or PTEN
   Evidence: PMID 7556092

35. MAR06559, EC 3.1.4.11
   H2O + phosphatidylinositol-4,5-bisphosphate → 1,2-diacylglycerol-LD-PI pool + D-myo-inositol-1,4,5-trisphosphate + H+  (cytosol)
   Genes: PLCB4 or PLCH1 or PLCD4 or PLCL1 or PLCG1 or PLCB2 or PLCE1 or PLCZ1 or PLCH2 or PLCB3 or PLCL2 or PLCD3 or PLCB1 or PLCD1 or PLCG2 or PLCXD2 Closed in the default model.

36. MAR06560, EC 3.1.3.56
   D-myo-inositol-1,4,5-trisphosphate + H2O → 1D-myo-inositol-1,4-bisphosphate + Pi  (cytosol)
   Genes: INPP5A or INPP5K or INPP5J Closed in the default model.

37. MAR06561, EC 3.1.3.57
   1D-myo-inositol-1,4-bisphosphate + H2O → 1D-myo-inositol-4-phosphate + Pi  (cytosol)
   Genes: INPP1

38. MAR06562, EC 3.1.3.25
   1D-myo-inositol-4-phosphate + H2O → inositol + Pi  (cytosol)
   Genes: BPNT2 or IMPA1 or IMPA2

39. MAR08806
   1D-myo-inositol-1,4-bisphosphate + H2O → inositol-1-phosphate + Pi  (cytosol) Closed in the default model.

40. MAR06563, EC 2.7.1.127
   ATP + D-myo-inositol-1,4,5-trisphosphate → 1D-myo-inositol-1,3,4,5-tetrakisphosphate + ADP + H+  (cytosol)
   Genes: ITPKC or ITPKA or ITPKB

41. MAR06564, EC 3.1.3.62
   1D-myo-inositol-1,3,4,5-tetrakisphosphate + H2O → D-myo-inositol-1,4,5-trisphosphate + Pi  (cytosol)
   Genes: MINPP1

42. MAR06573, EC 2.7.1.151
   ATP + D-myo-inositol-1,4,5-trisphosphate → 1D-myo-inositol-1,4,5,6-tetrakisphosphate + ADP + H+  (cytosol)
   Genes: IPMK

43. MAR06574, EC 2.7.1.151
   1D-myo-inositol-1,4,5,6-tetrakisphosphate + ATP → 1D-myo-inositol-1,3,4,5,6-pentakisphosphate + ADP + H+  (cytosol)
   Genes: IPMK

44. MAR06576, EC 2.7.1.158
   1D-myo-inositol-1,3,4,5,6-pentakisphosphate + ATP → ADP + H+ + myo-inositol-hexakisphosphate  (cytosol)
   Genes: IPPK

45. MAR07652, EC 2.7.4.21
   ATP + myo-inositol-hexakisphosphate → 5-pp-inspP5 + ADP  (cytosol)
   Genes: IP6K2 or PPIP5K2 or IP6K3 or PPIP5K1 or IP6K1

46. MAR07655, EC 3.6.1.52
   5-pp-inspP5 + H2O → H+ + myo-inositol-hexakisphosphate + Pi  (cytosol)
   Genes: NUDT10 or NUDT4 or NUDT11 or NUDT3 Closed in the default model.

47. MAR07656, EC 2.7.4.24
   5-pp-inspP5 + ATP → 1D-myo-inositol-bisdiphosphate-tetrakisphosphate + ADP  (cytosol)
   Genes: PPIP5K2 or PPIP5K1

48. MAR08835, EC 2.7.4.21
   1D-myo-inositol-bisdiphosphate-tetrakisphosphate + 2 H2O → 1D-myo-inositol-1,3,4,5,6-pentakisphosphate + H+ + Pi + PPi  (cytosol)
   Genes: IP6K2 or PPIP5K2 or IP6K3 or PPIP5K1 or IP6K1

49. MAR10067
   1D-myo-inositol-1,3,4,5,6-pentakisphosphate + H2O → 1D-myo-inositol-1,4,5,6-tetrakisphosphate + Pi  (cytosol)
   Genes: IPMK

50. MAR10068
   1D-myo-inositol-1,4,5,6-tetrakisphosphate + H2O → D-myo-inositol-1,4,5-trisphosphate + Pi  (cytosol)

51. MAR06565, EC 3.1.3.56, 3.1.3.86
   1D-myo-inositol-1,3,4,5-tetrakisphosphate + H2O → 1D-myo-inositol-1,3,4-trisphosphate + Pi  (cytosol)
   Genes: INPP5A or INPP5K or INPP5D or INPP5J

52. MAR06566, EC 2.7.1.159
   1D-myo-inositol-1,3,4-trisphosphate + ATP → 1D-myo-inositol-1,3,4,5-tetrakisphosphate + ADP + H+  (cytosol)
   Genes: ITPK1

53. MAR06567, EC 2.7.1.159
   1D-myo-inositol-1,3,4-trisphosphate + ATP → 1D-myo-inositol-1,3,4,6-tetrakisphosphate + ADP + H+  (cytosol)
   Genes: ITPK1

54. MAR06568, EC 2.7.1.140
   1D-myo-inositol-1,3,4,6-tetrakisphosphate + ATP → 1D-myo-inositol-1,3,4,5,6-pentakisphosphate + ADP + H+  (cytosol)
   Genes: IPMK

55. MAR06569, EC 3.1.3.57
   1D-myo-inositol-1,3,4-trisphosphate + H2O → 1D-myo-inositol-3,4-bisphosphate + Pi  (cytosol)
   Genes: INPP1

56. MAR06570, EC 3.1.3.66
   1D-myo-inositol-3,4-bisphosphate + H2O → 1D-myo-inositol-3-phosphate + Pi  (cytosol)
   Genes: INPP4A or INPP4B

57. MAR08801
   1D-myo-inositol-1,3,4-trisphosphate + H2O → inositol-1,3-bisphosphate + Pi  (cytosol)

58. MAR08802
   H2O + inositol-1,3-bisphosphate → inositol-1-phosphate + Pi  (cytosol)
   Genes: MTM1

59. MAR08822, EC 3.1.4.11
   1-phosphatidyl-1D-myo-inositol-4-phosphate + H2O → 1,2-diacylglycerol-LD-PI pool + 1D-myo-inositol-1,4-bisphosphate + H+  (cytosol)
   Genes: PLCB4 or PLCH1 or PLCD4 or PLCL1 or PLCG1 or PLCB2 or PLCE1 or PLCZ1 or PLCH2 or PLCB3 or PLCL2 or PLCD3 or PLCB1 or PLCD1 or PLCG2 or PLCXD2 Closed in the default model.

60. MAR08815, EC 2.7.1.68
   1-phosphatidyl-1D-myo-inositol-3-phosphate + ATP → ADP + H+ + phosphatidylinositol-3,5-bisphosphate  (cytosol)
   Genes: PIP5K1B or PIP5K1A or PIP5KL1 or PIP5K1C

61. MAR06580, EC 2.7.1.68
   ATP + PI pool → 1-phosphatidyl-1D-myo-inositol-5-phosphate + ADP + H+  (Golgi apparatus)
   Genes: PIP5K1B or PIP5K1A or PIP5KL1 or PIP5K1C
   Evidence: PMID 9211928, 10231032, 11493657, 10358929

62. MAR06584, EC 3.1.3.67
   1-phosphatidyl-1D-myo-inositol-5-phosphate + H2O → PI pool + Pi  (Golgi apparatus)
   Genes: TPTE2 or PTEN
   Evidence: PMID 7556092, 9367831

63. MAR06581, EC 2.7.1.68
   ATP + PI pool → 1-phosphatidyl-1D-myo-inositol-5-phosphate + ADP + H+  (endoplasmic reticulum)
   Genes: PIP5K1B or PIP5K1A or PIP5KL1 or PIP5K1C
   Evidence: PMID 9211928, 10231032, 11493657, 10358929

64. MAR06585, EC 3.1.3.67
   1-phosphatidyl-1D-myo-inositol-5-phosphate + H2O → PI pool + Pi  (endoplasmic reticulum)
   Genes: TPTE2 or PTEN
   Evidence: PMID 7556092, 9367831

65. MAR08799, EC 2.7.1.151
   1D-myo-inositol-1,3,4,5-tetrakisphosphate + ATP → 1D-myo-inositol-1,3,4,5,6-pentakisphosphate + ADP + H+  (nucleus)
   Genes: IPMK

66. MAR08803, EC 2.7.1.151
   1D-myo-inositol-1,4,5,6-tetrakisphosphate + ATP → 1D-myo-inositol-1,3,4,5,6-pentakisphosphate + ADP + H+  (nucleus)
   Genes: IPMK

67. MAR08804, EC 2.7.1.151
   ATP + D-myo-inositol-1,4,5-trisphosphate → 1D-myo-inositol-1,4,5,6-tetrakisphosphate + ADP + H+  (nucleus)
   Genes: IPMK

68. MAR08805, EC 2.7.1.151
   ATP + D-myo-inositol-1,4,5-trisphosphate → 1D-myo-inositol-1,3,4,5-tetrakisphosphate + ADP + H+  (nucleus)
   Genes: IPMK

69. MAR08807, EC 3.1.3.67
   H2O + phosphatidylinositol-3,4,5-trisphosphate → phosphatidylinositol-4,5-bisphosphate + Pi  (nucleus)
   Genes: PTEN

70. MAR08816
   ATP + phosphatidylinositol-4,5-bisphosphate → ADP + H+ + phosphatidylinositol-3,4,5-trisphosphate  (nucleus)
   Genes: PIK3CB or PIK3CG or PIK3CA or PIK3CD

71. MAR08808
   H2O + phosphatidylinositol-3,4,5-trisphosphate → 1-phosphatidyl-1D-myo-inositol-3,4-bisphosphate + Pi  (nucleus)
   Genes: INPPL1 or INPP5D

72. MAR08809
   1-phosphatidyl-1D-myo-inositol-3,4-bisphosphate + H2O → 1-phosphatidyl-1D-myo-inositol-4-phosphate + Pi  (nucleus)
   Genes: MTM1

73. MAR08819
   1-phosphatidyl-1D-myo-inositol-4-phosphate + ATP → 1-phosphatidyl-1D-myo-inositol-3,4-bisphosphate + ADP + H+  (nucleus)
   Genes: (PIK3C2A and PIK3C2B) or PIK3C2G Closed in the default model.

74. MAR08810
   1-phosphatidyl-1D-myo-inositol-3,4-bisphosphate + H2O → 1-phosphatidyl-1D-myo-inositol-3-phosphate + Pi  (nucleus)
   Genes: INPP4A or INPP4B

75. MAR08812
   1-phosphatidyl-1D-myo-inositol-3-phosphate + H2O → PI pool + Pi  (nucleus)
   Genes: MTM1

76. MAR08829
   ATP + PI pool → 1-phosphatidyl-1D-myo-inositol-3-phosphate + ADP + H+  (nucleus)
   Genes: PIK3C3

77. MAR08814
   1-phosphatidyl-1D-myo-inositol-3-phosphate + ATP → 1-phosphatidyl-1D-myo-inositol-3,4-bisphosphate + ADP + H+  (nucleus)
   Genes: PIP5K1B or PIP5K1A or PIP5KL1 or PIP5K1C

78. MAR08811
   1-phosphatidyl-1D-myo-inositol-3,4-bisphosphate + ATP → ADP + H+ + phosphatidylinositol-3,4,5-trisphosphate  (nucleus)
   Genes: PIP5K1B or PIP5K1A or PIP5KL1 or PIP5K1C

79. MAR08830
   ATP + PI pool → 1-phosphatidyl-1D-myo-inositol-4-phosphate + ADP + H+  (nucleus)
   Genes: PI4K2B or PI4KB or PI4K2A or PI4KA

80. MAR08820
   1-phosphatidyl-1D-myo-inositol-4-phosphate + H2O → PI pool + Pi  (nucleus) Closed in the default model.

81. MAR08831
   ATP + PI pool → 1-phosphatidyl-1D-myo-inositol-5-phosphate + ADP + H+  (nucleus)
   Genes: PIP5K1B or PIP5K1A or PIP5KL1 or PIP5K1C

82. MAR08826
   1-phosphatidyl-1D-myo-inositol-5-phosphate + ATP → ADP + H+ + phosphatidylinositol-4,5-bisphosphate  (nucleus)
   Genes: PIP4K2A or PIP4K2C or PIP4K2B

83. MAR08817
   H2O + phosphatidylinositol-4,5-bisphosphate → 1-phosphatidyl-1D-myo-inositol-4-phosphate + Pi  (nucleus)
   Genes: SYNJ2 or OCRL or INPP5E or SYNJ1 or INPP5B Closed in the default model.

84. MAR08821
   1-phosphatidyl-1D-myo-inositol-4-phosphate + ATP → ADP + H+ + phosphatidylinositol-4,5-bisphosphate  (nucleus)
   Genes: PIP5K1B or PIP5K1A or PIP5KL1 or PIP5K1C

85. MAR08818, EC 3.1.4.11
   H2O + phosphatidylinositol-4,5-bisphosphate → D-myo-inositol-1,4,5-trisphosphate + H+ + 1,2-diacylglycerol-LD-PI pool  (nucleus)
   Genes: PLCB4 or PLCD4 or PLCG1 or PLCB2 or PLCE1 or PLCZ1 or PLCB3 or PLCD3 or PLCB1 or PLCD1 or PLCG2

86. MAR08823, EC 3.1.4.11
   1-phosphatidyl-1D-myo-inositol-4-phosphate + H2O → 1D-myo-inositol-1,4-bisphosphate + H+ + 1,2-diacylglycerol-LD-PI pool  (nucleus)
   Genes: PLCB1

87. MAR08833, EC 3.1.4.11
   H2O + PI pool → H+ + inositol-1-phosphate + 1,2-diacylglycerol-LD-PI pool  (nucleus)
   Genes: PLCB1

Genes: PLCB4, PLCH1, PLCD4, PLCL1, PLCG1, PLCB2, PLCE1, PLCZ1, PLCH2, PLCB3, PLCL2, PLCD3, PLCB1, PLCD1, PLCG2, PLCXD2, ISYNA1, MIOX, BPNT2, IMPA1, IMPA2, PIK3C3, MTMR12, MTM1, PIKFYVE, MTMR7, PHPT1, MTMR1, MTMR2, MTMR8, TNS2, NT5DC3, FIG4, PLPPR5, NT5C, SGPP1, CTDSPL2, PTPRQ, MTMR6, DUSP11, PTPDC1, PLPP7, SGPP2, MTMR14, INPPL1, PMPCA, INPP5F, ASB12, NT5M, PLPP6, SACM1L, MDP1, PI4K2B, PI4KB, PI4K2A, PI4KA, PIK3C2A, PIK3C2B, PIK3C2G, PIK3R5, INPP4A, INPP4B, TPTE2, PTEN, PIP5K1B, PIP5K1A, PIP5KL1, PIP5K1C, SYNJ2, OCRL, INPP5E, SYNJ1, INPP5B, PIP4P2, PIP4P1, PIP4K2A, PIP4K2C, PIP4K2B, PIK3CA, PIK3R1, PIK3CB, PIK3R2, PIK3CG, PIK3R3, HCST, PIK3CD, PIK3R6, INPP5A, INPP5K, INPP5J, INPP1, ITPKC, ITPKA, ITPKB, MINPP1, INPP5D, ITPK1, IPMK, IPPK, IP6K2, PPIP5K2, IP6K3, PPIP5K1, IP6K1, NUDT10, NUDT4, NUDT11, NUDT3